Pathway: Fatty acid metabolism - Fervidibacter sacchari
KEGG pathway fsh01212
Organism: Fervidibacter sacchari (Prokaryotes > Bacteria > Bacteria incertae sedis > Fervidibacter)
Genes are placed on KEGG's reference pathway by orthology. The organism may not use every step.
Class: Pathway map

Fatty acid biosynthesis, elongation (module M00083, complete in this genome):
Step 1: Acetyl-[acyl-carrier protein] + Malonyl-[acyl-carrier protein] => Acetoacetyl-[acp]. Acetyl-[acyl-carrier protein] + Malonyl-[acyl-carrier protein] <=> Acetoacetyl-[acp] + CO2 + Acyl-carrier protein (R04355, EC 2.3.1.179). Catalysed by 3-oxoacyl-[acyl-carrier-protein] synthase II: fabF (Q2T83_02420).
Step 2: Acetoacetyl-[acp] => (3R)-3-Hydroxybutanoyl-[acyl-carrier protein]. (3R)-3-Hydroxybutanoyl-[acyl-carrier protein] + NADP+ <=> Acetoacetyl-[acp] + NADPH + H+ (R04533, EC 1.1.1.100). Catalysed by 3-oxoacyl-[acyl-carrier protein] reductase: fabG (Q2T83_05310), Q2T83_05330.
Step 3: (3R)-3-Hydroxybutanoyl-[acyl-carrier protein] => But-2-enoyl-[acyl-carrier protein]. (3R)-3-Hydroxybutanoyl-[acyl-carrier protein] <=> But-2-enoyl-[acyl-carrier protein] + H2O (R04428, EC 4.2.1.59). Catalysed by 3-hydroxyacyl-[acyl-carrier-protein] dehydratase: fabZ (Q2T83_03335).
Step 4: But-2-enoyl-[acyl-carrier protein] => Butyryl-[acp]. Butyryl-[acp] + NAD+ <=> But-2-enoyl-[acyl-carrier protein] + NADH + H+ (R04429, EC 1.3.1.9). Catalysed by enoyl-[acyl-carrier protein] reductase I: Q2T83_02845. Alternatively: Butyryl-[acp] + NADP+ <=> But-2-enoyl-[acyl-carrier protein] + NADPH + H+ (R04430, EC 1.3.1.10). Catalysed by enoyl-[acyl-carrier protein] reductase I: Q2T83_02845.
Step 5: Butyryl-[acp] + Malonyl-[acyl-carrier protein] => 3-Oxohexanoyl-[acp]. Butyryl-[acp] + Malonyl-[acyl-carrier protein] <=> 3-Oxohexanoyl-[acp] + CO2 + Acyl-carrier protein (R04952, EC 2.3.1.179). Catalysed by 3-oxoacyl-[acyl-carrier-protein] synthase II: fabF.
Step 6: 3-Oxohexanoyl-[acp] => (3R)-3-Hydroxyhexanoyl-[acyl-carrier protein]. (3R)-3-Hydroxyhexanoyl-[acyl-carrier protein] + NADP+ <=> 3-Oxohexanoyl-[acp] + NADPH + H+ (R04953, EC 1.1.1.100). Catalysed by 3-oxoacyl-[acyl-carrier protein] reductase: fabG, Q2T83_05330.
Step 7: (3R)-3-Hydroxyhexanoyl-[acyl-carrier protein] => trans-Hex-2-enoyl-[acp]. (3R)-3-Hydroxyhexanoyl-[acyl-carrier protein] <=> trans-Hex-2-enoyl-[acp] + H2O (R04954, EC 4.2.1.59). Catalysed by 3-hydroxyacyl-[acyl-carrier-protein] dehydratase: fabZ.
Step 8: trans-Hex-2-enoyl-[acp] => Hexanoyl-[acp]. Hexanoyl-[acp] + NAD+ <=> trans-Hex-2-enoyl-[acp] + NADH + H+ (R04955, EC 1.3.1.9). Catalysed by enoyl-[acyl-carrier protein] reductase I: Q2T83_02845. Alternatively: Hexanoyl-[acp] + NADP+ <=> trans-Hex-2-enoyl-[acp] + NADPH + H+ (R04956, EC 1.3.1.10). Catalysed by enoyl-[acyl-carrier protein] reductase I: Q2T83_02845.
Step 9: Hexanoyl-[acp] + Malonyl-[acyl-carrier protein] => 3-Oxooctanoyl-[acp]. Hexanoyl-[acp] + Malonyl-[acyl-carrier protein] <=> 3-Oxooctanoyl-[acp] + CO2 + Acyl-carrier protein (R04957, EC 2.3.1.179). Catalysed by 3-oxoacyl-[acyl-carrier-protein] synthase II: fabF.
Step 10: 3-Oxooctanoyl-[acp] => (3R)-3-Hydroxyoctanoyl-[acyl-carrier protein]. (3R)-3-Hydroxyoctanoyl-[acyl-carrier protein] + NADP+ <=> 3-Oxooctanoyl-[acp] + NADPH + H+ (R04536, EC 1.1.1.100). Catalysed by 3-oxoacyl-[acyl-carrier protein] reductase: fabG, Q2T83_05330.
Step 11: (3R)-3-Hydroxyoctanoyl-[acyl-carrier protein] => trans-Oct-2-enoyl-[acp]. (3R)-3-Hydroxyoctanoyl-[acyl-carrier protein] <=> trans-Oct-2-enoyl-[acp] + H2O (R04537, EC 4.2.1.59). Catalysed by 3-hydroxyacyl-[acyl-carrier-protein] dehydratase: fabZ.
Step 12: trans-Oct-2-enoyl-[acp] => Octanoyl-[acp]. Octanoyl-[acp] + NAD+ <=> trans-Oct-2-enoyl-[acp] + NADH + H+ (R04958, EC 1.3.1.9). Catalysed by enoyl-[acyl-carrier protein] reductase I: Q2T83_02845. Alternatively: Octanoyl-[acp] + NADP+ <=> trans-Oct-2-enoyl-[acp] + NADPH + H+ (R04959, EC 1.3.1.10). Catalysed by enoyl-[acyl-carrier protein] reductase I: Q2T83_02845.
Step 13: Octanoyl-[acp] + Malonyl-[acyl-carrier protein] => 3-Oxodecanoyl-[acp]. Octanoyl-[acp] + Malonyl-[acyl-carrier protein] <=> 3-Oxodecanoyl-[acp] + CO2 + Acyl-carrier protein (R04960, EC 2.3.1.179). Catalysed by 3-oxoacyl-[acyl-carrier-protein] synthase II: fabF.
Step 14: 3-Oxodecanoyl-[acp] => (3R)-3-Hydroxydecanoyl-[acyl-carrier protein]. (3R)-3-Hydroxydecanoyl-[acyl-carrier protein] + NADP+ <=> 3-Oxodecanoyl-[acp] + NADPH (R04534, EC 1.1.1.100). Catalysed by 3-oxoacyl-[acyl-carrier protein] reductase: fabG, Q2T83_05330.
Step 15: (3R)-3-Hydroxydecanoyl-[acyl-carrier protein] => trans-Dec-2-enoyl-[acp]. (3R)-3-Hydroxydecanoyl-[acyl-carrier protein] <=> trans-Dec-2-enoyl-[acp] + H2O (R04535, EC 4.2.1.59). Catalysed by 3-hydroxyacyl-[acyl-carrier-protein] dehydratase: fabZ.
Step 16: trans-Dec-2-enoyl-[acp] => Decanoyl-[acp]. Decanoyl-[acp] + NAD+ <=> trans-Dec-2-enoyl-[acp] + NADH + H+ (R04961, EC 1.3.1.9). Catalysed by enoyl-[acyl-carrier protein] reductase I: Q2T83_02845. Alternatively: Decanoyl-[acp] + NADP+ <=> trans-Dec-2-enoyl-[acp] + NADPH + H+ (R04962, EC 1.3.1.10). Catalysed by enoyl-[acyl-carrier protein] reductase I: Q2T83_02845.
Step 17: Decanoyl-[acp] + Malonyl-[acyl-carrier protein] => 3-Oxododecanoyl-[acp]. Decanoyl-[acp] + Malonyl-[acyl-carrier protein] <=> 3-Oxododecanoyl-[acp] + CO2 + Acyl-carrier protein (R04963, EC 2.3.1.179). Catalysed by 3-oxoacyl-[acyl-carrier-protein] synthase II: fabF.
Step 18: 3-Oxododecanoyl-[acp] => (3R)-3-Hydroxydodecanoyl-[acyl-carrier protein]. (3R)-3-Hydroxydodecanoyl-[acyl-carrier protein] + NADP+ <=> 3-Oxododecanoyl-[acp] + NADPH + H+ (R04964, EC 1.1.1.100). Catalysed by 3-oxoacyl-[acyl-carrier protein] reductase: fabG, Q2T83_05330.
Step 19: (3R)-3-Hydroxydodecanoyl-[acyl-carrier protein] => trans-Dodec-2-enoyl-[acp]. (3R)-3-Hydroxydodecanoyl-[acyl-carrier protein] <=> trans-Dodec-2-enoyl-[acp] + H2O (R04965, EC 4.2.1.59). Catalysed by 3-hydroxyacyl-[acyl-carrier-protein] dehydratase: fabZ.
Step 20: trans-Dodec-2-enoyl-[acp] => Dodecanoyl-[acyl-carrier protein]. Dodecanoyl-[acyl-carrier protein] + NAD+ <=> trans-Dodec-2-enoyl-[acp] + NADH + H+ (R04724, EC 1.3.1.9). Catalysed by enoyl-[acyl-carrier protein] reductase I: Q2T83_02845. Alternatively: Dodecanoyl-[acyl-carrier protein] + NADP+ <=> trans-Dodec-2-enoyl-[acp] + NADPH + H+ (R04725, EC 1.3.1.10). Catalysed by enoyl-[acyl-carrier protein] reductase I: Q2T83_02845.
Step 21: Dodecanoyl-[acyl-carrier protein] + Malonyl-[acyl-carrier protein] => 3-Oxotetradecanoyl-[acp]. Dodecanoyl-[acyl-carrier protein] + Malonyl-[acyl-carrier protein] <=> 3-Oxotetradecanoyl-[acp] + CO2 + Acyl-carrier protein (R04726, EC 2.3.1.179). Catalysed by 3-oxoacyl-[acyl-carrier-protein] synthase II: fabF.
Step 22: 3-Oxotetradecanoyl-[acp] => (3R)-3-Hydroxytetradecanoyl-[acyl-carrier protein]. (3R)-3-Hydroxytetradecanoyl-[acyl-carrier protein] + NADP+ <=> 3-Oxotetradecanoyl-[acp] + NADPH + H+ (R04566, EC 1.1.1.100). Catalysed by 3-oxoacyl-[acyl-carrier protein] reductase: fabG, Q2T83_05330.
Step 23: (3R)-3-Hydroxytetradecanoyl-[acyl-carrier protein] => trans-Tetradec-2-enoyl-[acp]. (3R)-3-Hydroxytetradecanoyl-[acyl-carrier protein] <=> trans-Tetradec-2-enoyl-[acp] + H2O (R04568, EC 4.2.1.59). Catalysed by 3-hydroxyacyl-[acyl-carrier-protein] dehydratase: fabZ.
Step 24: trans-Tetradec-2-enoyl-[acp] => Tetradecanoyl-[acp]. Tetradecanoyl-[acp] + NAD+ <=> trans-Tetradec-2-enoyl-[acp] + NADH + H+ (R04966, EC 1.3.1.9). Catalysed by enoyl-[acyl-carrier protein] reductase I: Q2T83_02845. Alternatively: Tetradecanoyl-[acp] + NADP+ <=> trans-Tetradec-2-enoyl-[acp] + NADPH + H+ (R04967, EC 1.3.1.10). Catalysed by enoyl-[acyl-carrier protein] reductase I: Q2T83_02845.
Step 25: Tetradecanoyl-[acp] + Malonyl-[acyl-carrier protein] => 3-Oxohexadecanoyl-[acp]. Tetradecanoyl-[acp] + Malonyl-[acyl-carrier protein] <=> 3-Oxohexadecanoyl-[acp] + CO2 + Acyl-carrier protein (R04968, EC 2.3.1.179). Catalysed by 3-oxoacyl-[acyl-carrier-protein] synthase II: fabF.
Step 26: 3-Oxohexadecanoyl-[acp] => (3R)-3-Hydroxypalmitoyl-[acyl-carrier protein]. (3R)-3-Hydroxypalmitoyl-[acyl-carrier protein] + NADP+ <=> 3-Oxohexadecanoyl-[acp] + NADPH + H+ (R04543, EC 1.1.1.100). Catalysed by 3-oxoacyl-[acyl-carrier protein] reductase: fabG, Q2T83_05330.
Step 27: (3R)-3-Hydroxypalmitoyl-[acyl-carrier protein] => trans-Hexadec-2-enoyl-[acp]. (3R)-3-Hydroxypalmitoyl-[acyl-carrier protein] <=> trans-Hexadec-2-enoyl-[acp] + H2O (R04544, EC 4.2.1.59). Catalysed by 3-hydroxyacyl-[acyl-carrier-protein] dehydratase: fabZ.
Step 28: trans-Hexadec-2-enoyl-[acp] => Hexadecanoyl-[acp]. Hexadecanoyl-[acp] + NAD+ <=> trans-Hexadec-2-enoyl-[acp] + NADH + H+ (R04969, EC 1.3.1.9). Catalysed by enoyl-[acyl-carrier protein] reductase I: Q2T83_02845. Alternatively: Hexadecanoyl-[acp] + NADP+ <=> trans-Hexadec-2-enoyl-[acp] + NADPH + H+ (R04970, EC 1.3.1.10). Catalysed by enoyl-[acyl-carrier protein] reductase I: Q2T83_02845.

Fatty acid biosynthesis, initiation (module M00082, complete in this genome):
Step 1: Acetyl-CoA => Malonyl-CoA. ATP + Acetyl-CoA + HCO3- <=> ADP + Orthophosphate + Malonyl-CoA (R00742, EC 6.4.1.2). Catalysed by acetyl-CoA carboxylase, biotin carboxylase subunit: accC (Q2T83_13675); acetyl-CoA carboxylase carboxyl transferase subunit alpha: Q2T83_17300; acetyl-CoA carboxylase carboxyl transferase subunit beta: Q2T83_09655; acetyl-CoA carboxylase biotin carboxyl carrier protein: Q2T83_05400, Q2T83_13685.
Step 2: Malonyl-CoA => Malonyl-[acyl-carrier protein]. Malonyl-CoA + Acyl-carrier protein <=> CoA + Malonyl-[acyl-carrier protein] (R01626, EC 2.3.1.39). Catalysed by [acyl-carrier-protein] S-malonyltransferase: fabD (Q2T83_05305).
Step 3: From the substrate of step 1: Acetyl-CoA => Acetyl-[acyl-carrier protein]. Reaction R01624. No gene is listed for this step.
Step 4: Acetyl-[acyl-carrier protein] + Malonyl-[acyl-carrier protein] => Acetoacetyl-[acp]. Reaction R04355 (fabF), as in step 1 of module M00083.
  Alternative to steps 3-4: Acetyl-CoA + Malonyl-[acyl-carrier protein] => Acetoacetyl-[acp]. Acetyl-CoA + Malonyl-[acyl-carrier protein] <=> Acetoacetyl-[acp] + CoA + CO2 (R10707, EC 2.3.1.180). Catalysed by 3-oxoacyl-[acyl-carrier-protein] synthase III: Q2T83_05270.

Further reactions:
  Hexadecanoic acid => Palmitoyl-CoA. ATP + Hexadecanoic acid + CoA <=> AMP + Palmitoyl-CoA + Diphosphate (R01280, EC 6.2.1.3). Catalysed by long-chain-fatty-acid---CoA ligase: Q2T83_09690, Q2T83_16110.
  Hexadecanoyl-[acp] => 3-Oxostearoyl-[acp]. Hexadecanoyl-[acp] + Malonyl-[acyl-carrier protein] <=> 3-Oxostearoyl-[acp] + Acyl-carrier protein + CO2 (R07762, EC 2.3.1.179). Catalysed by 3-oxoacyl-[acyl-carrier-protein] synthase II: fabF.
  3-Oxostearoyl-[acp] => (3R)-3-Hydroxyoctadecanoyl-[acyl-carrier protein]. 3-Oxostearoyl-[acp] + NADPH + H+ <=> (3R)-3-Hydroxyoctadecanoyl-[acyl-carrier protein] + NADP+ (R07763, EC 1.1.1.100). Catalysed by 3-oxoacyl-[acyl-carrier protein] reductase: fabG, Q2T83_05330.
  (3R)-3-Hydroxyoctadecanoyl-[acyl-carrier protein] => (2E)-Octadecenoyl-[acp]. (3R)-3-Hydroxyoctadecanoyl-[acyl-carrier protein] <=> (2E)-Octadecenoyl-[acp] + H2O (R07764, EC 2.3.1.-, 4.2.1.-). Catalysed by 3-hydroxyacyl-[acyl-carrier-protein] dehydratase: fabZ.
  (2E)-Octadecenoyl-[acp] => Octadecanoyl-[acyl-carrier protein]. (2E)-Octadecenoyl-[acp] + NADH + H+ <=> Octadecanoyl-[acyl-carrier protein] + NAD+ (R07765, EC 1.3.1.9). Catalysed by enoyl-[acyl-carrier protein] reductase I: Q2T83_02845.

Modules complete in this genome:
  beta-Oxidation, acyl-CoA synthesis (M00086)
  Fatty acid biosynthesis, initiation (M00082)
  Fatty acid biosynthesis, elongation (M00083)
